One subsystem of model_spneumoniaeR6 (BioSystemsUM/biomeneco), a genome-scale metabolic model of an organism or community that the file does not name: 17 reactions and 12 genes.

- (2R,3S)-3-Isopropylmalate + NAD+ => NADH + (2S)-2-Isopropyl-3-oxosuccinate + H+ in the inlasmic. (2R,3S)-3-Isopropylmalate+NAD+=>(2S)-2-Isopropyl-3-oxosuccinate+NADH+H+ (EC 1.1.1.85), encoded by leuB [spr1135].
- (2S)-2-Isopropyl-3-oxosuccinate => 4-Methyl-2-oxopentanoate + CO2 in the inlasmic. (2S)-2-Isopropyl-3-oxosuccinate=>4-Methyl-2-oxopentanoate+CO2 (EC 1.1.1.85), encoded by leuB [spr1135] or spr1140.
- 4-Methyl-2-oxopentanoate + L-Glutamate => 2-Oxoglutarate + L-Leucine in the inlasmic. 4-Methyl-2-oxopentanoate+L-Glutamate=>L-Leucine+2-Oxoglutarate (EC 2.6.1.42, 2.6.1.6), encoded by ilvE [spr0758].
- 2-Oxoglutarate + L-Phenylalanine <=> Phenylpyruvate + L-Glutamate in the inlasmic. L-Phenylalanine+2-Oxoglutarate<=>Phenylpyruvate+L-Glutamate (EC 2.6.1.1, 2.6.1.5, 2.6.1.57, 2.6.1.9), encoded by aspC [spr0035] or spr1404 or aspB [spr1399].
- (S)-3-Methyl-2-oxopentanoic acid + L-Glutamate => 2-Oxoglutarate + L-Isoleucine in the inlasmic. (S)-3-Methyl-2-oxopentanoicacid+L-Glutamate=>L-Isoleucine+2-Oxoglutarate (EC 2.6.1.42), encoded by ilvE [spr0758].
- Oxaloacetate + L-Glutamate => 2-Oxoglutarate + L-Aspartate in the inlasmic. Oxaloacetate+L-Glutamate=>L-Aspartate+2-Oxoglutarate (EC 2.6.1.1), encoded by spr1404 or aspC [spr0035] or aspB [spr1399].
- L-Aspartate + ATP => 4-Phospho-L-aspartate + ADP in the inlasmic. ATP+L-Aspartate=>ADP+4-Phospho-L-aspartate (EC 2.7.2.4), encoded by lysC [spr0374].
- H+ + 4-Phospho-L-aspartate + NADPH => NADP+ + L-Aspartate 4-semialdehyde + Orthophosphate in the inlasmic. 4-Phospho-L-aspartate+NADPH+H+=>L-Aspartate4-semialdehyde+Orthophosphate+NADP+ (EC 1.2.1.11), encoded by asd [spr0918].
- 3-Methyl-2-oxobutanoic acid + L-Glutamate => L-Valine + 2-Oxoglutarate in the inlasmic. 3-Methyl-2-oxobutanoicacid+L-Glutamate=>L-Valine+2-Oxoglutarate (EC 2.6.1.42, 2.6.1.6), encoded by ilvE [spr0758].
- NADP+ + (R)-2,3-Dihydroxy-3-methylpentanoate <=> H+ + NADPH + (R)-3-Hydroxy-3-methyl-2-oxopentanoate in the inlasmic. (R)-2,3-Dihydroxy-3-methylpentanoate+NADP+<=>(R)-3-Hydroxy-3-methyl-2-oxopentanoate+NADPH+H+ (EC 1.1.1.86), encoded by ilvC [spr0403].
- (S)-2-Aceto-2-hydroxybutanoate <=> (R)-3-Hydroxy-3-methyl-2-oxopentanoate in the inlasmic. (S)-2-Aceto-2-hydroxybutanoate<=>(R)-3-Hydroxy-3-methyl-2-oxopentanoate (EC 1.1.1.86, 5.4.99.3), encoded by ilvC [spr0403].
- (R)-2,3-Dihydroxy-3-methylpentanoate => H2O + (S)-3-Methyl-2-oxopentanoic acid in the inlasmic. (R)-2,3-Dihydroxy-3-methylpentanoate=>(S)-3-Methyl-2-oxopentanoicacid+H2O (EC 4.2.1.9), encoded by ilvD [spr1935].
- Pyruvate + 2-Oxobutanoate => (S)-2-Aceto-2-hydroxybutanoate + CO2 in the inlasmic. Pyruvate+2-Oxobutanoate=>(S)-2-Aceto-2-hydroxybutanoate+CO2 (EC 2.2.1.6), encoded by ilvB [spr0401] and ilvH [spr0402].
- 2 Pyruvate => (S)-2-Acetolactate + CO2 in the inlasmic. 2Pyruvate=>(S)-2-Acetolactate+CO2 (EC 2.2.1.6), encoded by ilvB [spr0401] and ilvH [spr0402].
- (S)-2-Acetolactate => 3-Hydroxy-3-methyl-2-oxobutanoic acid in the inlasmic. (S)-2-Acetolactate=>3-Hydroxy-3-methyl-2-oxobutanoicacid (EC 1.1.1.86, 5.4.99.3), encoded by ilvC [spr0403].
- 3-Hydroxy-3-methyl-2-oxobutanoic acid + H+ + NADPH => NADP+ + (R)-2,3-Dihydroxy-3-methylbutanoate in the inlasmic. 3-Hydroxy-3-methyl-2-oxobutanoicacid+NADPH+H+=>(R)-2,3-Dihydroxy-3-methylbutanoate+NADP+ (EC 1.1.1.86), encoded by ilvC [spr0403].
- (R)-2,3-Dihydroxy-3-methylbutanoate => H2O + 3-Methyl-2-oxobutanoic acid in the inlasmic. (R)-2,3-Dihydroxy-3-methylbutanoate=>3-Methyl-2-oxobutanoicacid+H2O (EC 4.2.1.9), encoded by ilvD [spr1935].

Subsystem: 2-Oxocarboxylic acid metabolism